A KEGG organism pathway
Organism: Wolbachia endosymbiont of Ostrinia furnacalis (Prokaryotes > Bacteria > Alphaproteobacteria > Wolbachia) (part 1 of 3)
Genes are placed on KEGG's reference pathway by orthology. The organism may not use every step.

Reaction sequence 1
Step 1: Acetyl-[acyl-carrier protein] + Malonyl-[acyl-carrier protein] <=> Acetoacetyl-[acp]. Acetyl-[acyl-carrier protein] + Malonyl-[acyl-carrier protein] <=> Acetoacetyl-[acp] + CO2 + Acyl-carrier protein (R04355, EC 2.3.1.179). Catalysed by 3-oxoacyl-[acyl-carrier-protein] synthase II: fabF (M1L25_001095).
Step 2: Acetoacetyl-[acp] <=> (3R)-3-Hydroxybutanoyl-[acyl-carrier protein]. (3R)-3-Hydroxybutanoyl-[acyl-carrier protein] + NADP+ <=> Acetoacetyl-[acp] + NADPH + H+ (R04533, EC 1.1.1.100). Catalysed by 3-oxoacyl-[acyl-carrier protein] reductase: fabG (M1L25_000370).
Step 3: (3R)-3-Hydroxybutanoyl-[acyl-carrier protein] <=> But-2-enoyl-[acyl-carrier protein]. (3R)-3-Hydroxybutanoyl-[acyl-carrier protein] <=> But-2-enoyl-[acyl-carrier protein] + H2O (R04428, EC 4.2.1.59). Catalysed by 3-hydroxyacyl-[acyl-carrier-protein] dehydratase: fabZ (M1L25_000134).
Step 4: But-2-enoyl-[acyl-carrier protein] <=> Butyryl-[acp]. Butyryl-[acp] + NAD+ <=> But-2-enoyl-[acyl-carrier protein] + NADH + H+ (R04429, EC 1.3.1.9). Catalysed by enoyl-[acyl-carrier protein] reductase I: M1L25_000520; enoyl-[acyl-carrier protein] reductase II: M1L25_000921. Alternatively: Butyryl-[acp] + NADP+ <=> But-2-enoyl-[acyl-carrier protein] + NADPH + H+ (R04430, EC 1.3.1.10). Catalysed by enoyl-[acyl-carrier protein] reductase I: M1L25_000520.
Step 5: Butyryl-[acp] + Malonyl-[acyl-carrier protein] <=> 3-Oxohexanoyl-[acp]. Butyryl-[acp] + Malonyl-[acyl-carrier protein] <=> 3-Oxohexanoyl-[acp] + CO2 + Acyl-carrier protein (R04952, EC 2.3.1.179). Catalysed by 3-oxoacyl-[acyl-carrier-protein] synthase II: fabF.
Step 6: 3-Oxohexanoyl-[acp] <=> (3R)-3-Hydroxyhexanoyl-[acyl-carrier protein]. (3R)-3-Hydroxyhexanoyl-[acyl-carrier protein] + NADP+ <=> 3-Oxohexanoyl-[acp] + NADPH + H+ (R04953, EC 1.1.1.100). Catalysed by 3-oxoacyl-[acyl-carrier protein] reductase: fabG.
Step 7: (3R)-3-Hydroxyhexanoyl-[acyl-carrier protein] <=> trans-Hex-2-enoyl-[acp]. (3R)-3-Hydroxyhexanoyl-[acyl-carrier protein] <=> trans-Hex-2-enoyl-[acp] + H2O (R04954, EC 4.2.1.59). Catalysed by 3-hydroxyacyl-[acyl-carrier-protein] dehydratase: fabZ.
Step 8: trans-Hex-2-enoyl-[acp] <=> Hexanoyl-[acp]. Hexanoyl-[acp] + NAD+ <=> trans-Hex-2-enoyl-[acp] + NADH + H+ (R04955, EC 1.3.1.9). Catalysed by enoyl-[acyl-carrier protein] reductase I: M1L25_000520; enoyl-[acyl-carrier protein] reductase II: M1L25_000921. Alternatively: Hexanoyl-[acp] + NADP+ <=> trans-Hex-2-enoyl-[acp] + NADPH + H+ (R04956, EC 1.3.1.10). Catalysed by enoyl-[acyl-carrier protein] reductase I: M1L25_000520.
Step 9: Hexanoyl-[acp] + Malonyl-[acyl-carrier protein] <=> 3-Oxooctanoyl-[acp]. Hexanoyl-[acp] + Malonyl-[acyl-carrier protein] <=> 3-Oxooctanoyl-[acp] + CO2 + Acyl-carrier protein (R04957, EC 2.3.1.179). Catalysed by 3-oxoacyl-[acyl-carrier-protein] synthase II: fabF.
Step 10: 3-Oxooctanoyl-[acp] <=> (3R)-3-Hydroxyoctanoyl-[acyl-carrier protein]. (3R)-3-Hydroxyoctanoyl-[acyl-carrier protein] + NADP+ <=> 3-Oxooctanoyl-[acp] + NADPH + H+ (R04536, EC 1.1.1.100). Catalysed by 3-oxoacyl-[acyl-carrier protein] reductase: fabG.
Step 11: (3R)-3-Hydroxyoctanoyl-[acyl-carrier protein] <=> trans-Oct-2-enoyl-[acp]. (3R)-3-Hydroxyoctanoyl-[acyl-carrier protein] <=> trans-Oct-2-enoyl-[acp] + H2O (R04537, EC 4.2.1.59). Catalysed by 3-hydroxyacyl-[acyl-carrier-protein] dehydratase: fabZ.
Step 12: trans-Oct-2-enoyl-[acp] <=> Octanoyl-[acp]. Octanoyl-[acp] + NAD+ <=> trans-Oct-2-enoyl-[acp] + NADH + H+ (R04958, EC 1.3.1.9). Catalysed by enoyl-[acyl-carrier protein] reductase I: M1L25_000520; enoyl-[acyl-carrier protein] reductase II: M1L25_000921. Alternatively: Octanoyl-[acp] + NADP+ <=> trans-Oct-2-enoyl-[acp] + NADPH + H+ (R04959, EC 1.3.1.10). Catalysed by enoyl-[acyl-carrier protein] reductase I: M1L25_000520.
Step 13: Octanoyl-[acp] + Malonyl-[acyl-carrier protein] <=> 3-Oxodecanoyl-[acp]. Octanoyl-[acp] + Malonyl-[acyl-carrier protein] <=> 3-Oxodecanoyl-[acp] + CO2 + Acyl-carrier protein (R04960, EC 2.3.1.179). Catalysed by 3-oxoacyl-[acyl-carrier-protein] synthase II: fabF.
Step 14: 3-Oxodecanoyl-[acp] <=> (3R)-3-Hydroxydecanoyl-[acyl-carrier protein]. (3R)-3-Hydroxydecanoyl-[acyl-carrier protein] + NADP+ <=> 3-Oxodecanoyl-[acp] + NADPH (R04534, EC 1.1.1.100). Catalysed by 3-oxoacyl-[acyl-carrier protein] reductase: fabG.
Step 15: (3R)-3-Hydroxydecanoyl-[acyl-carrier protein] <=> trans-Dec-2-enoyl-[acp]. (3R)-3-Hydroxydecanoyl-[acyl-carrier protein] <=> trans-Dec-2-enoyl-[acp] + H2O (R04535, EC 4.2.1.59). Catalysed by 3-hydroxyacyl-[acyl-carrier-protein] dehydratase: fabZ.
Step 16: trans-Dec-2-enoyl-[acp] <=> Decanoyl-[acp]. Decanoyl-[acp] + NAD+ <=> trans-Dec-2-enoyl-[acp] + NADH + H+ (R04961, EC 1.3.1.9). Catalysed by enoyl-[acyl-carrier protein] reductase I: M1L25_000520; enoyl-[acyl-carrier protein] reductase II: M1L25_000921. Alternatively: Decanoyl-[acp] + NADP+ <=> trans-Dec-2-enoyl-[acp] + NADPH + H+ (R04962, EC 1.3.1.10). Catalysed by enoyl-[acyl-carrier protein] reductase I: M1L25_000520.
Step 17: Decanoyl-[acp] + Malonyl-[acyl-carrier protein] <=> 3-Oxododecanoyl-[acp]. Decanoyl-[acp] + Malonyl-[acyl-carrier protein] <=> 3-Oxododecanoyl-[acp] + CO2 + Acyl-carrier protein (R04963, EC 2.3.1.179). Catalysed by 3-oxoacyl-[acyl-carrier-protein] synthase II: fabF.
Step 18: 3-Oxododecanoyl-[acp] <=> (3R)-3-Hydroxydodecanoyl-[acyl-carrier protein]. (3R)-3-Hydroxydodecanoyl-[acyl-carrier protein] + NADP+ <=> 3-Oxododecanoyl-[acp] + NADPH + H+ (R04964, EC 1.1.1.100). Catalysed by 3-oxoacyl-[acyl-carrier protein] reductase: fabG.
Step 19: (3R)-3-Hydroxydodecanoyl-[acyl-carrier protein] <=> trans-Dodec-2-enoyl-[acp]. (3R)-3-Hydroxydodecanoyl-[acyl-carrier protein] <=> trans-Dodec-2-enoyl-[acp] + H2O (R04965, EC 4.2.1.59). Catalysed by 3-hydroxyacyl-[acyl-carrier-protein] dehydratase: fabZ.
Step 20: trans-Dodec-2-enoyl-[acp] <=> Dodecanoyl-[acyl-carrier protein]. Dodecanoyl-[acyl-carrier protein] + NAD+ <=> trans-Dodec-2-enoyl-[acp] + NADH + H+ (R04724, EC 1.3.1.9). Catalysed by enoyl-[acyl-carrier protein] reductase I: M1L25_000520; enoyl-[acyl-carrier protein] reductase II: M1L25_000921. Alternatively: Dodecanoyl-[acyl-carrier protein] + NADP+ <=> trans-Dodec-2-enoyl-[acp] + NADPH + H+ (R04725, EC 1.3.1.10). Catalysed by enoyl-[acyl-carrier protein] reductase I: M1L25_000520.
Step 21: Dodecanoyl-[acyl-carrier protein] + Malonyl-[acyl-carrier protein] <=> 3-Oxotetradecanoyl-[acp]. Dodecanoyl-[acyl-carrier protein] + Malonyl-[acyl-carrier protein] <=> 3-Oxotetradecanoyl-[acp] + CO2 + Acyl-carrier protein (R04726, EC 2.3.1.179). Catalysed by 3-oxoacyl-[acyl-carrier-protein] synthase II: fabF.
Step 22: 3-Oxotetradecanoyl-[acp] <=> (3R)-3-Hydroxytetradecanoyl-[acyl-carrier protein]. (3R)-3-Hydroxytetradecanoyl-[acyl-carrier protein] + NADP+ <=> 3-Oxotetradecanoyl-[acp] + NADPH + H+ (R04566, EC 1.1.1.100). Catalysed by 3-oxoacyl-[acyl-carrier protein] reductase: fabG.
Step 23: (3R)-3-Hydroxytetradecanoyl-[acyl-carrier protein] <=> trans-Tetradec-2-enoyl-[acp]. (3R)-3-Hydroxytetradecanoyl-[acyl-carrier protein] <=> trans-Tetradec-2-enoyl-[acp] + H2O (R04568, EC 4.2.1.59). Catalysed by 3-hydroxyacyl-[acyl-carrier-protein] dehydratase: fabZ.
Step 24: trans-Tetradec-2-enoyl-[acp] <=> Tetradecanoyl-[acp]. Tetradecanoyl-[acp] + NAD+ <=> trans-Tetradec-2-enoyl-[acp] + NADH + H+ (R04966, EC 1.3.1.9). Catalysed by enoyl-[acyl-carrier protein] reductase I: M1L25_000520; enoyl-[acyl-carrier protein] reductase II: M1L25_000921. Alternatively: Tetradecanoyl-[acp] + NADP+ <=> trans-Tetradec-2-enoyl-[acp] + NADPH + H+ (R04967, EC 1.3.1.10). Catalysed by enoyl-[acyl-carrier protein] reductase I: M1L25_000520.
Step 25: Tetradecanoyl-[acp] + Malonyl-[acyl-carrier protein] <=> 3-Oxohexadecanoyl-[acp]. Tetradecanoyl-[acp] + Malonyl-[acyl-carrier protein] <=> 3-Oxohexadecanoyl-[acp] + CO2 + Acyl-carrier protein (R04968, EC 2.3.1.179). Catalysed by 3-oxoacyl-[acyl-carrier-protein] synthase II: fabF.
Step 26: 3-Oxohexadecanoyl-[acp] <=> (3R)-3-Hydroxypalmitoyl-[acyl-carrier protein]. (3R)-3-Hydroxypalmitoyl-[acyl-carrier protein] + NADP+ <=> 3-Oxohexadecanoyl-[acp] + NADPH + H+ (R04543, EC 1.1.1.100). Catalysed by 3-oxoacyl-[acyl-carrier protein] reductase: fabG.
Step 27: (3R)-3-Hydroxypalmitoyl-[acyl-carrier protein] <=> trans-Hexadec-2-enoyl-[acp]. (3R)-3-Hydroxypalmitoyl-[acyl-carrier protein] <=> trans-Hexadec-2-enoyl-[acp] + H2O (R04544, EC 4.2.1.59). Catalysed by 3-hydroxyacyl-[acyl-carrier-protein] dehydratase: fabZ.
Step 28: trans-Hexadec-2-enoyl-[acp] <=> Hexadecanoyl-[acp]. Hexadecanoyl-[acp] + NAD+ <=> trans-Hexadec-2-enoyl-[acp] + NADH + H+ (R04969, EC 1.3.1.9). Catalysed by enoyl-[acyl-carrier protein] reductase I: M1L25_000520; enoyl-[acyl-carrier protein] reductase II: M1L25_000921. Alternatively: Hexadecanoyl-[acp] + NADP+ <=> trans-Hexadec-2-enoyl-[acp] + NADPH + H+ (R04970, EC 1.3.1.10). Catalysed by enoyl-[acyl-carrier protein] reductase I: M1L25_000520.

Reaction sequence 2
Step 1: Acetyl-CoA + Oxaloacetate <=> Citrate. Citrate + CoA <=> Acetyl-CoA + H2O + Oxaloacetate (R00351, EC 2.3.3.1). Catalysed by citrate synthase: M1L25_000830.
Step 2: Citrate <=> Isocitrate. Citrate <=> cis-Aconitate + H2O (R01325, EC 4.2.1.3). Catalysed by aconitate hydratase A / 2-methylisocitrate dehydratase: acnA (M1L25_000266). Then: Isocitrate <=> cis-Aconitate + H2O (R01900, EC 4.2.1.3). Catalysed by aconitate hydratase A / 2-methylisocitrate dehydratase: acnA. Alternatively: Citrate <=> Isocitrate (R01324, EC 4.2.1.3). Catalysed by aconitate hydratase A / 2-methylisocitrate dehydratase: acnA.
Step 3: Isocitrate <=> 2-Oxoglutarate. Isocitrate + NADP+ <=> Oxalosuccinate + NADPH + H+ (R01899, EC 1.1.1.42). Catalysed by isocitrate dehydrogenase: icd (M1L25_000999). Then: Oxalosuccinate <=> 2-Oxoglutarate + CO2 (R00268, EC 1.1.1.42). Catalysed by isocitrate dehydrogenase: icd. Alternatively: Isocitrate + NADP+ <=> 2-Oxoglutarate + CO2 + NADPH + H+ (R00267, EC 1.1.1.42). Catalysed by isocitrate dehydrogenase: icd.
Step 4: 2-Oxoglutarate + Enzyme N6-(lipoyl)lysine => [Dihydrolipoyllysine-residue succinyltransferase] S-succinyldihydrolipoyllysine. 2-Oxoglutarate + Thiamin diphosphate <=> 3-Carboxy-1-hydroxypropyl-ThPP + CO2 (R00621, EC 1.2.4.2). Catalysed by 2-oxoglutarate dehydrogenase E1 component: M1L25_001034. Then: 3-Carboxy-1-hydroxypropyl-ThPP + Enzyme N6-(lipoyl)lysine <=> [Dihydrolipoyllysine-residue succinyltransferase] S-succinyldihydrolipoyllysine + Thiamin diphosphate (R03316, EC 1.2.4.2). Catalysed by 2-oxoglutarate dehydrogenase E1 component: M1L25_001034. Alternatively: 2-Oxoglutarate + Enzyme N6-(lipoyl)lysine <=> [Dihydrolipoyllysine-residue succinyltransferase] S-succinyldihydrolipoyllysine + CO2 (R01700, EC 1.2.4.2). Catalysed by 2-oxoglutarate dehydrogenase E1 component: M1L25_001034.
Step 5: [Dihydrolipoyllysine-residue succinyltransferase] S-succinyldihydrolipoyllysine => Succinyl-CoA + Enzyme N6-(dihydrolipoyl)lysine. Succinyl-CoA + Enzyme N6-(dihydrolipoyl)lysine <=> CoA + [Dihydrolipoyllysine-residue succinyltransferase] S-succinyldihydrolipoyllysine (R02570, EC 2.3.1.61). Catalysed by 2-oxoglutarate dehydrogenase E2 component (dihydrolipoamide succinyltransferase): odhB (M1L25_000525).
Step 6: Enzyme N6-(dihydrolipoyl)lysine <=> Enzyme N6-(lipoyl)lysine. Enzyme N6-(dihydrolipoyl)lysine + NAD+ <=> Enzyme N6-(lipoyl)lysine + NADH + H+ (R07618, EC 1.8.1.4). Catalysed by dihydrolipoyl dehydrogenase: lpdA (M1L25_000229), lpdA (M1L25_000508).
Step 7: Succinyl-CoA <=> Succinate. ATP + Succinate + CoA <=> ADP + Orthophosphate + Succinyl-CoA (R00405, EC 6.2.1.5). Catalysed by succinyl-CoA synthetase alpha subunit: sucD (M1L25_000955); succinyl-CoA synthetase beta subunit: sucC (M1L25_000956).
Step 8: Succinate <=> Fumarate. Quinone + Succinate <=> Hydroquinone + Fumarate (R02164, EC 1.3.5.1). Catalysed by succinate dehydrogenase flavoprotein subunit: M1L25_000978; succinate dehydrogenase iron-sulfur subunit: M1L25_000789; succinate dehydrogenase cytochrome b subunit: sdhC (M1L25_000245); succinate dehydrogenase membrane anchor subunit: sdhD (M1L25_000246).
Step 9: Fumarate <=> (S)-Malate. (S)-Malate <=> Fumarate + H2O (R01082, EC 4.2.1.2). Catalysed by fumarate hydratase, class II: fumC (M1L25_000564).
Step 10: (S)-Malate <=> Oxaloacetate. (S)-Malate + NAD+ <=> Oxaloacetate + NADH + H+ (R00342, EC 1.1.1.37). Catalysed by malate dehydrogenase: mdh (M1L25_000115).

Reaction sequence 3
Step 1: 5-Phospho-alpha-D-ribose 1-diphosphate + L-Glutamine <=> 5-Phosphoribosylamine. 5-Phosphoribosylamine + Diphosphate + L-Glutamate <=> L-Glutamine + 5-Phospho-alpha-D-ribose 1-diphosphate + H2O (R01072, EC 2.4.2.14). Catalysed by amidophosphoribosyltransferase: M1L25_000210.
Step 2: 5-Phosphoribosylamine <=> 5'-Phosphoribosylglycinamide. ATP + 5-Phosphoribosylamine + Glycine <=> ADP + Orthophosphate + 5'-Phosphoribosylglycinamide (R04144, EC 6.3.4.13). Catalysed by phosphoribosylamine---glycine ligase: purD (M1L25_001001).
Step 3: 5'-Phosphoribosylglycinamide <=> 5'-Phosphoribosyl-N-formylglycinamide. 10-Formyltetrahydrofolate + 5'-Phosphoribosylglycinamide <=> Tetrahydrofolate + 5'-Phosphoribosyl-N-formylglycinamide (R04325, EC 2.1.2.2). Catalysed by phosphoribosylglycinamide formyltransferase 1: M1L25_001202.
Step 4: 5'-Phosphoribosyl-N-formylglycinamide <=> 2-(Formamido)-N1-(5'-phosphoribosyl)acetamidine. ATP + 5'-Phosphoribosyl-N-formylglycinamide + L-Glutamine + H2O <=> ADP + Orthophosphate + 2-(Formamido)-N1-(5'-phosphoribosyl)acetamidine + L-Glutamate (R04463, EC 6.3.5.3). Catalysed by phosphoribosylformylglycinamidine synthase subunit PurQ / glutaminase: M1L25_000152; phosphoribosylformylglycinamidine synthase subunit PurSL: M1L25_000561.
Step 5: 2-(Formamido)-N1-(5'-phosphoribosyl)acetamidine <=> Aminoimidazole ribotide. ATP + 2-(Formamido)-N1-(5'-phosphoribosyl)acetamidine <=> ADP + Orthophosphate + Aminoimidazole ribotide (R04208, EC 6.3.3.1). Catalysed by phosphoribosylformylglycinamidine cyclo-ligase: purM (M1L25_000157).
Step 6: Aminoimidazole ribotide <=> 5-Carboxyamino-1-(5-phospho-D-ribosyl)imidazole. ATP + Aminoimidazole ribotide + HCO3- <=> ADP + Orthophosphate + 5-Carboxyamino-1-(5-phospho-D-ribosyl)imidazole (R07404, EC 6.3.4.18). Catalysed by 5-(carboxyamino)imidazole ribonucleotide synthase: M1L25_001058.
Step 7: 5-Carboxyamino-1-(5-phospho-D-ribosyl)imidazole <=> 1-(5-Phospho-D-ribosyl)-5-amino-4-imidazolecarboxylate (R07405, EC 5.4.99.18). Catalysed by 5-(carboxyamino)imidazole ribonucleotide mutase: purE (M1L25_000064).
Step 8: 1-(5-Phospho-D-ribosyl)-5-amino-4-imidazolecarboxylate <=> 1-(5'-Phosphoribosyl)-5-amino-4-(N-succinocarboxamide)-imidazole. ATP + 1-(5-Phospho-D-ribosyl)-5-amino-4-imidazolecarboxylate + L-Aspartate <=> ADP + Orthophosphate + 1-(5'-Phosphoribosyl)-5-amino-4-(N-succinocarboxamide)-imidazole (R04591, EC 6.3.2.6). Catalysed by phosphoribosylaminoimidazole-succinocarboxamide synthase: M1L25_000156.
Step 9: 1-(5'-Phosphoribosyl)-5-amino-4-(N-succinocarboxamide)-imidazole <=> 1-(5'-Phosphoribosyl)-5-amino-4-imidazolecarboxamide. 1-(5'-Phosphoribosyl)-5-amino-4-(N-succinocarboxamide)-imidazole <=> Fumarate + 1-(5'-Phosphoribosyl)-5-amino-4-imidazolecarboxamide (R04559, EC 4.3.2.2). Catalysed by adenylosuccinate lyase: M1L25_000889.
Step 10: 1-(5'-Phosphoribosyl)-5-amino-4-imidazolecarboxamide <=> 1-(5'-Phosphoribosyl)-5-formamido-4-imidazolecarboxamide. 10-Formyltetrahydrofolate + 1-(5'-Phosphoribosyl)-5-amino-4-imidazolecarboxamide <=> Tetrahydrofolate + 1-(5'-Phosphoribosyl)-5-formamido-4-imidazolecarboxamide (R04560, EC 2.1.2.3). Catalysed by phosphoribosylaminoimidazolecarboxamide formyltransferase / IMP cyclohydrolase: purH (M1L25_001156).
Step 11: 1-(5'-Phosphoribosyl)-5-formamido-4-imidazolecarboxamide <=> IMP. IMP + H2O <=> 1-(5'-Phosphoribosyl)-5-formamido-4-imidazolecarboxamide (R01127, EC 3.5.4.10). Catalysed by phosphoribosylaminoimidazolecarboxamide formyltransferase / IMP cyclohydrolase: purH.

Reaction sequence 4
Step 1: ADP <=> dADP. dADP + Thioredoxin disulfide + H2O <=> Thioredoxin + ADP (R02017, EC 1.17.4.1). Catalysed by ribonucleoside-diphosphate reductase alpha chain: M1L25_000319; ribonucleoside-diphosphate reductase beta chain: M1L25_000666.
Step 2: dADP <=> dATP. ATP + dADP <=> ADP + dATP (R01137, EC 2.7.4.6). Catalysed by nucleoside-diphosphate kinase: ndk (M1L25_001085).
Step 3: New starting compound: GDP <=> dGDP. dGDP + Thioredoxin disulfide + H2O <=> GDP + Thioredoxin (R02019, EC 1.17.4.1). Catalysed by ribonucleoside-diphosphate reductase alpha chain: M1L25_000319; ribonucleoside-diphosphate reductase beta chain: M1L25_000666.
Step 4: dGDP <=> dGTP. ATP + dGDP <=> ADP + dGTP (R01857, EC 2.7.4.6). Catalysed by nucleoside-diphosphate kinase: ndk.
Step 5: New starting compound: CDP <=> dCDP. dCDP + Thioredoxin disulfide + H2O <=> Thioredoxin + CDP (R02024, EC 1.17.4.1). Catalysed by ribonucleoside-diphosphate reductase alpha chain: M1L25_000319; ribonucleoside-diphosphate reductase beta chain: M1L25_000666.
Step 6: dCDP <=> dCTP. ATP + dCDP <=> ADP + dCTP (R02326, EC 2.7.4.6). Catalysed by nucleoside-diphosphate kinase: ndk.
Step 7: New starting compound: UDP <=> dUDP. dUDP + Thioredoxin disulfide + H2O <=> Thioredoxin + UDP (R02018, EC 1.17.4.1). Catalysed by ribonucleoside-diphosphate reductase alpha chain: M1L25_000319; ribonucleoside-diphosphate reductase beta chain: M1L25_000666.
Step 8: dUDP <=> dUTP. ATP + dUDP <=> ADP + dUTP (R02331, EC 2.7.4.6). Catalysed by nucleoside-diphosphate kinase: ndk.

Reaction sequence 5
Step 1: UDP <=> dUDP. Reaction R02018 (M1L25_000319, M1L25_000666), as in step 7 of reaction sequence 4.
Step 2: dUDP <=> dUTP. Reaction R02331 (ndk), as in step 8 of reaction sequence 4.
Step 3: dUTP <=> dUMP. dUTP + H2O <=> dUMP + Diphosphate (R02100, EC 3.6.1.23). Catalysed by dUTP diphosphatase: dut (M1L25_000463).
Step 4: dUMP <=> dTMP. 5,10-Methylenetetrahydrofolate + dUMP + NADPH + H+ <=> Tetrahydrofolate + dTMP + NADP+ (R06613, EC 2.1.1.148). Catalysed by thymidylate synthase (FAD): thyX (M1L25_001097).
Step 5: dTMP <=> dTDP. ATP + dTMP <=> ADP + dTDP (R02094, EC 2.7.4.9). Catalysed by dTMP kinase: tmk (M1L25_000220).
Step 6: dTDP <=> dTTP. ATP + dTDP <=> ADP + dTTP (R02093, EC 2.7.4.6). Catalysed by nucleoside-diphosphate kinase: ndk.

Reaction sequence 6
Step 1: IMP <=> Xanthosine 5'-phosphate. IMP + NAD+ + H2O <=> Xanthosine 5'-phosphate + NADH + H+ (R01130, EC 1.1.1.205). Catalysed by IMP dehydrogenase: guaB (M1L25_000991).
Step 2: Xanthosine 5'-phosphate <=> GMP. ATP + Xanthosine 5'-phosphate + Ammonia <=> AMP + Diphosphate + GMP (R01230, EC 6.3.5.2). Catalysed by GMP synthase (glutamine-hydrolysing): guaA (M1L25_001147). Alternatively: ATP + Xanthosine 5'-phosphate + L-Glutamine + H2O <=> AMP + Diphosphate + GMP + L-Glutamate (R01231, EC 6.3.5.2). Catalysed by GMP synthase (glutamine-hydrolysing): guaA.
Step 3: GMP <=> GDP. ATP + GMP <=> ADP + GDP (R00332, EC 2.7.4.8). Catalysed by guanylate kinase: gmk (M1L25_000976).
Step 4: GDP <=> GTP. ATP + GDP <=> ADP + GTP (R00330, EC 2.7.4.6). Catalysed by nucleoside-diphosphate kinase: ndk.

Reaction sequence 7
Step 1: UMP <=> UDP. ATP + UMP <=> ADP + UDP (R00158, EC 2.7.4.22). Catalysed by uridylate kinase: pyrH (M1L25_000726).
Step 2: UDP <=> UTP. ATP + UDP <=> ADP + UTP (R00156, EC 2.7.4.6). Catalysed by nucleoside-diphosphate kinase: ndk.
Step 3: UTP <=> CTP. ATP + UTP + Ammonia <=> ADP + Orthophosphate + CTP (R00571, EC 6.3.4.2). Catalysed by CTP synthase: M1L25_000737. Alternatively: ATP + UTP + L-Glutamine + H2O <=> ADP + Orthophosphate + CTP + L-Glutamate (R00573, EC 6.3.4.2). Catalysed by CTP synthase: M1L25_000737.
Step 4: CTP <=> CDP. ATP + CDP <=> ADP + CTP (R00570, EC 2.7.4.6). Catalysed by nucleoside-diphosphate kinase: ndk.

Reaction sequence 8
Step 1: IMP <=> N6-(1,2-Dicarboxyethyl)-AMP. GTP + IMP + L-Aspartate <=> GDP + Orthophosphate + N6-(1,2-Dicarboxyethyl)-AMP (R01135, EC 6.3.4.4). Catalysed by adenylosuccinate synthase: M1L25_000677.
Step 2: N6-(1,2-Dicarboxyethyl)-AMP <=> AMP. N6-(1,2-Dicarboxyethyl)-AMP <=> Fumarate + AMP (R01083, EC 4.3.2.2). Catalysed by adenylosuccinate lyase: M1L25_000889.
Step 3: AMP <=> ADP. ATP + AMP <=> 2 ADP (R00127, EC 2.7.4.3). Catalysed by adenylate kinase: M1L25_000358.
Step 4: ADP <=> ATP. ATP + NDP <=> ADP + Nucleoside triphosphate (R00331, EC 2.7.4.6). Catalysed by nucleoside-diphosphate kinase: ndk.

Reaction sequence 9
Step 1: Octanoyl-[acp] <=> [Lipoyl-carrier protein E2]-N6-octanoyl-L-lysine. Octanoyl-[acp] + Lipoyl-carrier protein E2 <=> [Lipoyl-carrier protein E2]-N6-octanoyl-L-lysine + Acyl-carrier protein (R12427, EC 2.3.1.181). Catalysed by lipoyl(octanoyl) transferase: lipB (M1L25_000898).
Step 2: [Lipoyl-carrier protein E2]-N6-octanoyl-L-lysine <=> Enzyme N6-(dihydrolipoyl)lysine. [Lipoyl-carrier protein E2]-N6-octanoyl-L-lysine + [Fe-S] cluster scaffold protein carrying a [4Fe-4S]2+ cluster + 2 S-Adenosyl-L-methionine + 2 Reduced [2Fe-2S] ferredoxin + 8 H+ <=> Enzyme N6-(dihydrolipoyl)lysine + [Fe-S] cluster scaffold protein + 2 Hydrogen sulfide + 4 Fe2+ + 2 L-Methionine + 2 5'-Deoxyadenosine + 2 Oxidized [2Fe-2S] ferredoxin (R12423, EC 2.8.1.8). Catalysed by lipoyl synthase: lipA (M1L25_000544).
Step 3: From the substrate of step 1: Octanoyl-[acp] <=> [Glycine cleavage system H]-N6-octanoyl-L-lysine. Octanoyl-[acp] + Glycine cleavage system H <=> [Glycine cleavage system H]-N6-octanoyl-L-lysine + Acyl-carrier protein (R12428, EC 2.3.1.181). Catalysed by lipoyl(octanoyl) transferase: lipB.
Step 4: [Glycine cleavage system H]-N6-octanoyl-L-lysine <=> Dihydrolipoylprotein. [Glycine cleavage system H]-N6-octanoyl-L-lysine + [Fe-S] cluster scaffold protein carrying a [4Fe-4S]2+ cluster + 2 S-Adenosyl-L-methionine + 2 Reduced [2Fe-2S] ferredoxin + 8 H+ <=> Dihydrolipoylprotein + [Fe-S] cluster scaffold protein + 2 Hydrogen sulfide + 4 Fe2+ + 2 L-Methionine + 2 5'-Deoxyadenosine + 2 Oxidized [2Fe-2S] ferredoxin (R12424, EC 2.8.1.8). Catalysed by lipoyl synthase: lipA.

Reaction sequence 10
Step 1: Phosphatidate <=> CDP-diacylglycerol. CTP + Phosphatidate <=> Diphosphate + CDP-diacylglycerol (R01799, EC 2.7.7.41). Catalysed by phosphatidate cytidylyltransferase: M1L25_000529.
Step 2: CDP-diacylglycerol <=> Phosphatidylserine. CDP-diacylglycerol + L-Serine <=> CMP + Phosphatidylserine (R01800, EC 2.7.8.8). Catalysed by CDP-diacylglycerol---serine O-phosphatidyltransferase: M1L25_000288.
Step 3: Phosphatidylserine <=> Phosphatidylethanolamine. Phosphatidylserine <=> Phosphatidylethanolamine + CO2 (R02055, EC 4.1.1.65). Catalysed by phosphatidylserine decarboxylase: M1L25_000289.

Reaction sequence 11
Step 1: L-Glutamate <=> gamma-L-Glutamyl-L-cysteine. ATP + L-Glutamate + L-Cysteine <=> ADP + Orthophosphate + gamma-L-Glutamyl-L-cysteine (R00894, EC 6.3.2.2). Catalysed by glutamate---cysteine ligase: gshA (M1L25_001089).
Step 2: gamma-L-Glutamyl-L-cysteine <=> Glutathione. ATP + gamma-L-Glutamyl-L-cysteine + Glycine <=> ADP + Orthophosphate + Glutathione (R00497, EC 6.3.2.3). Catalysed by glutathione synthase: gshB (M1L25_000226).

Reaction sequence 12
Step 1: (S)-Malate <=> Pyruvate + CO2. (S)-Malate + NADP+ <=> Pyruvate + CO2 + NADPH + H+ (R00216, EC 1.1.1.40). Catalysed by malate dehydrogenase (oxaloacetate-decarboxylating)(NADP+): M1L25_000760.
Step 2: Pyruvate <=> Phosphoenolpyruvate. ATP + Pyruvate + Orthophosphate <=> AMP + Phosphoenolpyruvate + Diphosphate (R00206, EC 2.7.9.1). Catalysed by pyruvate, orthophosphate dikinase: ppdK (M1L25_000371).

Reaction sequence 13
Step 1: L-Proline <=> (S)-1-Pyrroline-5-carboxylate. L-Proline + Quinone <=> (S)-1-Pyrroline-5-carboxylate + Hydroquinone (R01253, EC 1.5.5.2). Catalysed by RHH-type transcriptional regulator, proline utilization regulon repressor / proline dehydrogenase / delta 1-pyrroline-5-carboxylate dehydrogenase: putA (M1L25_000267).
Step 2: (S)-1-Pyrroline-5-carboxylate <=> L-Glutamate 5-semialdehyde. L-Glutamate 5-semialdehyde <=> (S)-1-Pyrroline-5-carboxylate + H2O (R03314). Non-enzymatic.
Step 3: L-Glutamate 5-semialdehyde <=> L-Glutamate. L-Glutamate 5-semialdehyde + NADP+ + H2O <=> L-Glutamate + NADPH + H+ (R13148, EC 1.2.1.88). Catalysed by RHH-type transcriptional regulator, proline utilization regulon repressor / proline dehydrogenase / delta 1-pyrroline-5-carboxylate dehydrogenase: putA.

Reaction sequence 14 (genes listed for only part of it)
Step 1: CO2 + D-Ribulose 1,5-bisphosphate <=> 3-Phospho-D-glycerate. Reaction R00024. No gene is listed for this step.
Step 2: 3-Phospho-D-glycerate <=> 3-Phospho-D-glyceroyl phosphate. ATP + 3-Phospho-D-glycerate <=> ADP + 3-Phospho-D-glyceroyl phosphate (R01512, EC 2.7.2.3). Catalysed by phosphoglycerate kinase: M1L25_000007.
Step 3: 3-Phospho-D-glyceroyl phosphate <=> D-Glyceraldehyde 3-phosphate. D-Glyceraldehyde 3-phosphate + Orthophosphate + NAD+ <=> 3-Phospho-D-glyceroyl phosphate + NADH + H+ (R01061, EC 1.2.1.12). Catalysed by glyceraldehyde 3-phosphate dehydrogenase (phosphorylating): gap (M1L25_000626).
Step 4: D-Glyceraldehyde 3-phosphate <=> Glycerone phosphate (R01015, EC 5.3.1.1). Catalysed by triosephosphate isomerase (TIM): M1L25_000988.
Step 5: D-Glyceraldehyde 3-phosphate + Glycerone phosphate <=> D-Fructose 1,6-bisphosphate. D-Fructose 1,6-bisphosphate <=> Glycerone phosphate + D-Glyceraldehyde 3-phosphate (R01068, EC 4.1.2.13). Catalysed by fructose-bisphosphate aldolase, class I: M1L25_000258.
Step 6: D-Fructose 1,6-bisphosphate <=> D-Fructose 6-phosphate. D-Fructose 1,6-bisphosphate + H2O <=> D-Fructose 6-phosphate + Orthophosphate (R00762, EC 3.1.3.11). Catalysed by fructose-1,6-bisphosphatase II: glpX (M1L25_000490).
Step 7: D-Fructose 6-phosphate + D-Glyceraldehyde 3-phosphate <=> D-Erythrose 4-phosphate + D-Xylulose 5-phosphate (R01067, EC 2.2.1.1). Catalysed by transketolase: tkt (M1L25_000550).
Step 8: D-Erythrose 4-phosphate + Glycerone phosphate <=> Sedoheptulose 1,7-bisphosphate. Sedoheptulose 1,7-bisphosphate <=> Glycerone phosphate + D-Erythrose 4-phosphate (R01829, EC 4.1.2.13). Catalysed by fructose-bisphosphate aldolase, class I: M1L25_000258.
Step 9: From the product of step 7: D-Erythrose 4-phosphate + D-Fructose 6-phosphate <=> Sedoheptulose 7-phosphate + D-Glyceraldehyde 3-phosphate. Sedoheptulose 7-phosphate + D-Glyceraldehyde 3-phosphate <=> D-Erythrose 4-phosphate + D-Fructose 6-phosphate (R08575, EC 2.2.1.2). Catalysed by transaldolase: fsa (M1L25_000330).
Step 10: From the product of step 8: Sedoheptulose 1,7-bisphosphate <=> Sedoheptulose 7-phosphate. Reaction R01845. No gene is listed for this step.
Step 11: Sedoheptulose 7-phosphate + D-Glyceraldehyde 3-phosphate <=> D-Ribose 5-phosphate + D-Xylulose 5-phosphate (R01641, EC 2.2.1.1). Catalysed by transketolase: tkt.
Step 12: D-Ribose 5-phosphate <=> D-Ribulose 5-phosphate. Reaction R01056. No gene is listed for this step.
Step 13: From the product of step 11: D-Xylulose 5-phosphate <=> D-Ribulose 5-phosphate. D-Ribulose 5-phosphate <=> D-Xylulose 5-phosphate (R01529, EC 5.1.3.1). Catalysed by ribulose-phosphate 3-epimerase: M1L25_000010.
Step 14: D-Ribulose 5-phosphate <=> D-Ribulose 1,5-bisphosphate. Reaction R01523. No gene is listed for this step.

Reaction sequence 15
Step 1: L-Aspartate <=> 4-Phospho-L-aspartate. ATP + L-Aspartate <=> ADP + 4-Phospho-L-aspartate (R00480, EC 2.7.2.4). Catalysed by aspartate kinase: M1L25_000223.
Step 2: 4-Phospho-L-aspartate <=> L-Aspartate 4-semialdehyde. L-Aspartate 4-semialdehyde + Orthophosphate + NADP+ <=> 4-Phospho-L-aspartate + NADPH + H+ (R02291, EC 1.2.1.11). Catalysed by aspartate-semialdehyde dehydrogenase: M1L25_001059.
Step 3: L-Aspartate 4-semialdehyde <=> (2S,4S)-4-Hydroxy-2,3,4,5-tetrahydrodipicolinate. L-Aspartate 4-semialdehyde + Pyruvate <=> (2S,4S)-4-Hydroxy-2,3,4,5-tetrahydrodipicolinate + H2O (R10147, EC 4.3.3.7). Catalysed by 4-hydroxy-tetrahydrodipicolinate synthase: dapA (M1L25_000026).

This pathway is Metabolic pathways - Wolbachia endosymbiont of Ostrinia furnacalis.
KEGG pathway wex01100
Class: Pathway map
